De Novo Triacylglycerol Biosynthesis TG(20:3(5Z,8Z,11Z)/14:1(9Z)/22:6(4Z,7Z,10Z,13Z,16Z,19Z)) (SMP0023113, PW023988)

Organism: Homo sapiens
Category: Metabolite Pathway / Metabolic

Summary:
A triglyceride (TG, triacylglycerol, TAG, or triacylglyceride) is an ester derived from glycerol and three fatty acids. Triglycerides are the main constituents of body fat in humans and other animals, as well as vegetable fat. They are also present in the blood to enable the bidirectional transference of adipose fat and blood glucose from the liver, and are a major component of human skin oils. (Wikipedia) De novo biosynthesis of triglycerides is also known as the phosphatidic acid pathway, and it is mainly associated with the liver and adipose tissue. All membrane-localized enzymes are coloured dark green in the image. First, dihydroxyacetone phosphate (or glycerone phosphate) from glycolysis is used by the cytosolic enzyme glycerol-3-phosphate dehydrogenase [NAD(+)] to synthesize sn-glycerol 3-phosphate. Second, the mitochondrial outer membrane enzyme glycerol-3-phosphate acyltransferase esterifies an acyl-group to the sn-1 position of sn-glycerol 3-phosphate to form 1-acyl-sn-glycerol 3-phosphate (lysophosphatidic acid or LPA). The next three steps are localized to the endoplasmic reticulum membrane. The enzyme 1-acyl-sn-glycerol-3-phosphate acyltransferase converts LPA into phosphatidic acid (1,2-diacyl-sn-glycerol 3-phosphate) by esterifying an acyl-group to the sn-2 position of the glycerol backbone. Next, magnesium-dependent phosphatidate phosphatase catalyzes the conversion of phosphatidic acid into diacylglycerol. Last, the enzyme diacylglycerol O-acyltransferase synthesizes triacylglycerol from diacylglycerol and a fatty acyl-CoA.

Steps:
1. NADH + Dihydroxyacetone phosphate + Hydrogen Ion => NAD + Glycerol 3-phosphate; catalysed by Glycerol-3-phosphate dehydrogenase [NAD(+)], cytoplasmic (GPD1)
2. Meadoyl-CoA + Glycerol 3-phosphate => Coenzyme A + LPA(20:3(5Z,8Z,11Z)/0:0); catalysed by Glycerol-3-phosphate acyltransferase 1, mitochondrial (GPAM)
3. Myristoleoyl-CoA + LPA(20:3(5Z,8Z,11Z)/0:0) => Coenzyme A + PA(20:3(5Z,8Z,11Z)/14:1(9Z)); catalysed by 1-acyl-sn-glycerol-3-phosphate acyltransferase alpha (AGPAT1)
4. Water + PA(20:3(5Z,8Z,11Z)/14:1(9Z)) => DG(20:3(5Z,8Z,11Z)/14:1(9Z)/0:0) + Phosphate; catalysed by Phosphatidate phosphatase LPIN1 (LPIN1)
5. Docosahexaenoyl-CoA + DG(20:3(5Z,8Z,11Z)/14:1(9Z)/0:0) => Coenzyme A + TG(20:3(5Z,8Z,11Z)/14:1(9Z)/22:6(4Z,7Z,10Z,13Z,16Z,19Z)); catalysed by Diacylglycerol O-acyltransferase 1 (DGAT1)

Linked pathways:
Glycolysis via Dihydroxyacetone phosphate

Proteins:
Glycerol-3-phosphate acyltransferase 1, mitochondrial (GPAM, Q9HCL2); Glycerol-3-phosphate dehydrogenase [NAD(+)], cytoplasmic (GPD1, P21695); 1-acyl-sn-glycerol-3-phosphate acyltransferase alpha (AGPAT1, Q99943); Diacylglycerol O-acyltransferase 1 (DGAT1, O75907); Phosphatidate phosphatase LPIN1 (LPIN1, Q14693)

Metabolites:
Coenzyme A; DG(20:3(5Z,8Z,11Z)/14:1(9Z)/0:0); Dihydroxyacetone phosphate; Docosahexaenoyl-CoA; Glycerol 3-phosphate; Hydrogen Ion; LPA(20:3(5Z,8Z,11Z)/0:0); Meadoyl-CoA; Myristoleoyl-CoA; NAD; NADH; PA(20:3(5Z,8Z,11Z)/14:1(9Z)); Phosphate; TG(20:3(5Z,8Z,11Z)/14:1(9Z)/22:6(4Z,7Z,10Z,13Z,16Z,19Z)); Water

References:
PMID 18238778, PMID 21873652, PMID 16214399, PMID 8944226, PMID 24549054, PMID 7772607, PMID 14702039, PMID 17974005